Glutathione metabolism in Lactiplantibacillus plantarum
Subsystem of Lactobacillus plantarum strain SNU.Lp177 (Tjmoutinho/Lactobacillus), a genome-scale metabolic model of Lactiplantibacillus plantarum. It holds 5 reactions and 5 genes.
The model file names no subsystems; reactions are grouped by the subsystem or pathway that their identifiers have in BiGG, VMH, KEGG or MetaCyc, so a group may be only a fragment of its pathway.

reaction | equation | compartment | EC | gene rule | PMID
rxn00650_c: L-cysteinylglycine dipeptidase | H2O + Cys-Gly <=> Glycine + L-Cysteine | cytosol | 3.4.11.1, 3.4.11.2, 3.4.11.23 | 1590_._151_._peg_._1172 or 1590_._151_._peg_._2016 | -
rxn00351_c: gamma-L-Glutamyl-L-cysteine:glycine ligase (ADP-forming) | ATP + Glycine + gamma-Glutamylcysteine => ADP + Phosphate + GSH + H+ | cytosol | 6.3.2.3 | 1590_._151_._peg_._2411 | -
rxn00205_c: Glutathione:hydrogen-peroxide oxidoreductase | H2O2 + 2 GSH => 2 H2O + Oxidized glutathione | cytosol | 1.11.1.9 | 1590_._151_._peg_._1149 or 1590_._151_._peg_._1149 | -
rxn06060_c: Thiosulfate:thiol sulfurtransferase | 2 GSH + H2S2O3 <=> H+ + Sulfite + Oxidized glutathione + H2S | cytosol | 2.8.1.3 | 1590_._151_._peg_._528 | -
rxn00646_c: L-Glutamate:L-cysteine gamma-ligase (ADP-forming) | ATP + L-Glutamate + L-Cysteine => ADP + Phosphate + H+ + gamma-Glutamylcysteine | cytosol | 6.3.2.2 | 1590_._151_._peg_._2411 | -